1717.498 (emmamglass/Bacterial_Pathogens_GENRE_Database): Methane metabolism
Organism: Corynebacterium diphtheriae
6 reactions and 7 genes.
The model file names no subsystems; reactions are grouped by the subsystem or pathway that their identifiers have in BiGG, VMH, KEGG or MetaCyc, so a group may be only a fragment of its pathway.
Gene identifiers with a prefix, such as mhz:Metho_1043, appear to be sequence matches in KEGG and can belong to other species.

1. Coenzyme B:coenzyme M:methanophenazine oxidoreductase (rxn03126_c), EC 1.8.98.1
   CoM-S-S-CoB + Dihydromethanophenazine ⇌ HTP + Methanophenazine + CoM  (cytosol)
   Genes: mhz:Metho_1043 or lacs:H4075_16130

2. Fructose-Bisphosphate Aldolase, Putative (rxn31335_c), EC 4.1.2.13
   Glycerone-phosphate + Glyceraldehyde3-phosphate ⇌ D-fructose-1,6-bisphosphate  (cytosol)
   Genes: cdp:CD241_1985

3. Phosphofructokinase (rxn34257_c), EC 2.7.1.11
   ATP + D-fructose-6-phosphate ⇌ D-fructose-1,6-bisphosphate + ADP + H+  (cytosol)
   Genes: cdi:DIP1088

4. Fructose-1,6-Bisphosphatase, Putative / D-Fructose-1,6-Bisphosphate 1-Phosphohydrolase, Putative / Fbpase, Putative (rxn31218_c), EC 3.1.3.11
   H2O + D-fructose-1,6-bisphosphate ⇌ Phosphate + D-fructose-6-phosphate  (cytosol)
   Genes: cdi:DIP0939

5. 5,10-methylenetetrahydromethanopterin:glycine hydroxymethyltransferase (rxn15964_c), EC 2.1.2.-, 2.1.2.1
   H4MPT + L-Serine ⇌ 5,10-Methylenetetrahydromethanopterin + H2O + Glycine  (cytosol)
   Genes: cdp:CD241_0838

6. Hydrogen:Coenzyme F420 Oxidoreductase (rxn06299_c), EC 1.12.98.1
   Coenzyme F420 + H+ + H2 ⇌ Reduced coenzyme F420  (cytosol)
   Genes: metf:CFE53_03465